A KEGG organism pathway
Organism: Brevundimonas bullata (Prokaryotes > Bacteria > Alphaproteobacteria > Brevundimonas) (part 4 of 7)
Derived from the reference map by orthology, which does not show that the pathway is active here.

## Reaction sequence 50 (genes listed for only part of it)
(3) 3-Ketoglutaryl-[acp] methyl ester <=> 3-Hydroxyglutaryl-[acp] methyl ester. 3-Ketoglutaryl-[acp] methyl ester + NADPH + H+ <=> 3-Hydroxyglutaryl-[acp] methyl ester + NADP+ (R10116, EC 1.1.1.100). Catalysed by 3-oxoacyl-[acyl-carrier protein] reductase: U0030_00200, U0030_02430, fabG, U0030_14200, U0030_14565.
(4) 3-Hydroxyglutaryl-[acp] methyl ester <=> Enoylglutaryl-[acp] methyl ester. 3-Hydroxyglutaryl-[acp] methyl ester <=> Enoylglutaryl-[acp] methyl ester + H2O (R10117, EC 4.2.1.59). Catalysed by 3-hydroxyacyl-[acyl-carrier-protein] dehydratase: fabZ.
(5) Enoylglutaryl-[acp] methyl ester <=> Glutaryl-[acp] methyl ester. Enoylglutaryl-[acp] methyl ester + NADPH + H+ <=> Glutaryl-[acp] methyl ester + NADP+ (R10118, EC 1.3.1.10). Catalysed by enoyl-[acyl-carrier protein] reductase I: U0030_15155.
(6) Glutaryl-[acp] methyl ester <=> 3-Ketopimeloyl-[acp] methyl ester. Glutaryl-[acp] methyl ester + Malonyl-[acyl-carrier protein] <=> 3-Ketopimeloyl-[acp] methyl ester + CO2 + Acyl-carrier protein (R10119, EC 2.3.1.179, 2.3.1.41). Catalysed by 3-oxoacyl-[acyl-carrier-protein] synthase I: fabB; 3-oxoacyl-[acyl-carrier-protein] synthase II: fabF.
(7) 3-Ketopimeloyl-[acp] methyl ester <=> 3-Hydroxypimeloyl-[acp] methyl ester. 3-Ketopimeloyl-[acp] methyl ester + NADPH + H+ <=> 3-Hydroxypimeloyl-[acp] methyl ester + NADP+ (R10120, EC 1.1.1.100). Catalysed by 3-oxoacyl-[acyl-carrier protein] reductase: U0030_00200, U0030_02430, fabG, U0030_14200, U0030_14565.
(8) 3-Hydroxypimeloyl-[acp] methyl ester <=> Enoylpimeloyl-[acp] methyl ester. 3-Hydroxypimeloyl-[acp] methyl ester <=> Enoylpimeloyl-[acp] methyl ester + H2O (R10121, EC 4.2.1.59). Catalysed by 3-hydroxyacyl-[acyl-carrier-protein] dehydratase: fabZ.
(9) Enoylpimeloyl-[acp] methyl ester <=> Pimeloyl-[acyl-carrier protein] methyl ester. Enoylpimeloyl-[acp] methyl ester + NADPH + H+ <=> Pimeloyl-[acyl-carrier protein] methyl ester + NADP+ (R10122, EC 1.3.1.10). Catalysed by enoyl-[acyl-carrier protein] reductase I: U0030_15155.
(10) Pimeloyl-[acyl-carrier protein] methyl ester <=> Pimeloyl-[acyl-carrier protein]. Reaction R09725. No gene is listed for this step.

## Reaction sequence 51 (genes listed for only part of it)
(1) Chorismate <=> 4-Hydroxybenzoate. Reaction R01302. No gene is listed for this step.
(2) 4-Hydroxybenzoate + all-trans-Polyprenyl diphosphate <=> 4-Hydroxy-3-polyprenylbenzoate. all-trans-Polyprenyl diphosphate + 4-Hydroxybenzoate <=> 4-Hydroxy-3-polyprenylbenzoate + Diphosphate (R05000, EC 2.5.1.39). Catalysed by 4-hydroxybenzoate polyprenyltransferase: U0030_11945.
(3) 4-Hydroxy-3-polyprenylbenzoate <=> 2-Polyprenylphenol. 2-Polyprenylphenol + CO2 <=> 4-Hydroxy-3-polyprenylbenzoate (R04985, EC 4.1.1.98). Catalysed by 4-hydroxy-3-polyprenylbenzoate decarboxylase: U0030_03340; flavin prenyltransferase: U0030_10705.
(4) 2-Polyprenylphenol <=> 2-Polyprenyl-6-hydroxyphenol. Reaction R08768. No gene is listed for this step.
(5) 2-Polyprenyl-6-hydroxyphenol <=> 2-Polyprenyl-6-methoxyphenol. 2-Polyprenyl-6-hydroxyphenol + S-Adenosyl-L-methionine <=> 2-Polyprenyl-6-methoxyphenol + S-Adenosyl-L-homocysteine (R08769, EC 2.1.1.222). Catalysed by 2-polyprenyl-6-hydroxyphenyl methylase / 3-demethylubiquinone-9 3-methyltransferase: ubiG (U0030_13630).
(6) 2-Polyprenyl-6-methoxyphenol <=> 2-Methoxy-6-all-trans-polyprenyl-1,4-benzoquinol. 2-Polyprenyl-6-methoxyphenol + Oxygen <=> 2-Methoxy-6-all-trans-polyprenyl-1,4-benzoquinol + H2O (R12658, EC 1.14.13.-). Catalysed by 2-octaprenyl-6-methoxyphenol hydroxylase: U0030_15790.
(7) 2-Methoxy-6-all-trans-polyprenyl-1,4-benzoquinol <=> 5-Methoxy-2-methyl-3-(all-trans-polyprenyl)benzene-1,4-diol. S-Adenosyl-L-methionine + 2-Methoxy-6-all-trans-polyprenyl-1,4-benzoquinol <=> S-Adenosyl-L-homocysteine + 5-Methoxy-2-methyl-3-(all-trans-polyprenyl)benzene-1,4-diol (R09737, EC 2.1.1.201). Catalysed by demethylmenaquinone methyltransferase / 2-methoxy-6-polyprenyl-1,4-benzoquinol methylase: U0030_13965.
(8) 5-Methoxy-2-methyl-3-(all-trans-polyprenyl)benzene-1,4-diol <=> 3-Demethylubiquinol. 5-Methoxy-2-methyl-3-(all-trans-polyprenyl)benzene-1,4-diol + Reduced acceptor + Oxygen <=> 3-Demethylubiquinol + Acceptor + H2O (R12067, EC 1.14.99.60). Catalysed by 3-demethoxyubiquinol 3-hydroxylase: U0030_11115, U0030_13010.
(9) 3-Demethylubiquinol <=> Ubiquinol. S-Adenosyl-L-methionine + 3-Demethylubiquinol <=> S-Adenosyl-L-homocysteine + Ubiquinol (R12657, EC 2.1.1.64). Catalysed by 2-polyprenyl-6-hydroxyphenyl methylase / 3-demethylubiquinone-9 3-methyltransferase: ubiG.

## Reaction sequence 52 (genes listed for only part of it)
(1) Acetyl-CoA <=> Acetoacetyl-CoA. Reaction R00238 (U0030_00560, U0030_02555, U0030_02590, U0030_03645, U0030_14295, U0030_14555, U0030_00360), as in step 28 of reaction sequence 2.
(2) Acetoacetyl-CoA <=> (R)-3-Hydroxybutanoyl-CoA. (R)-3-Hydroxybutanoyl-CoA + NADP+ <=> Acetoacetyl-CoA + NADPH + H+ (R01977, EC 1.1.1.36). Catalysed by acetoacetyl-CoA reductase: phbB (U0030_00950).
(3) (R)-3-Hydroxybutanoyl-CoA <=> Crotonoyl-CoA. (R)-3-Hydroxybutanoyl-CoA <=> Crotonoyl-CoA + H2O (R03027, EC 4.2.1.55). Catalysed by 3-hydroxybutyryl-CoA dehydratase: U0030_03170.
(4) Crotonoyl-CoA <=> (2S)-Ethylmalonyl-CoA. Reaction R09291. No gene is listed for this step.
(5) (2S)-Ethylmalonyl-CoA <=> (2R)-Ethylmalonyl-CoA (R09979, EC 5.1.99.1). Catalysed by methylmalonyl-CoA/ethylmalonyl-CoA epimerase: mce.
(6) (2R)-Ethylmalonyl-CoA <=> (2S)-Methylsuccinyl-CoA. Reaction R09292. No gene is listed for this step.
(7) (2S)-Methylsuccinyl-CoA <=> 2-Methylfumaryl-CoA. Reaction R09293. No gene is listed for this step.
(8) 2-Methylfumaryl-CoA <=> L-erythro-3-Methylmalyl-CoA. Reaction R05076. No gene is listed for this step.
(9) L-erythro-3-Methylmalyl-CoA <=> Propanoyl-CoA + Glyoxylate. Reaction R00934. No gene is listed for this step.
(10) Glyoxylate <=> L-Malyl-CoA. Reaction R00473. No gene is listed for this step.
(11) L-Malyl-CoA <=> (S)-Malate. Reaction R10612. No gene is listed for this step.
(12) From the product of step 9: Propanoyl-CoA <=> (S)-Methylmalonyl-CoA. Reaction R01859 (U0030_10580, U0030_10590), as in step 1 of reaction sequence 37.
(13) (S)-Methylmalonyl-CoA <=> (R)-Methylmalonyl-CoA. Reaction R02765 (mce), as in step 2 of reaction sequence 37.
(14) (R)-Methylmalonyl-CoA <=> Succinyl-CoA. Reaction R00833 (scpA, U0030_10575), as in step 3 of reaction sequence 37.

## Reaction sequence 53
(1) L-Glutamine <=> Carbamoyl phosphate. 2 ATP + L-Glutamine + HCO3- + H2O <=> 2 ADP + Orthophosphate + L-Glutamate + Carbamoyl phosphate (R00575, EC 6.3.5.5). Catalysed by carbamoyl-phosphate synthase large subunit: carB (U0030_01355); carbamoyl-phosphate synthase small subunit: carA (U0030_01380).
(2) Carbamoyl phosphate <=> N-Carbamoyl-L-aspartate. Carbamoyl phosphate + L-Aspartate <=> Orthophosphate + N-Carbamoyl-L-aspartate (R01397, EC 2.1.3.2). Catalysed by aspartate carbamoyltransferase catalytic subunit: U0030_06510.
(3) N-Carbamoyl-L-aspartate <=> (S)-Dihydroorotate. (S)-Dihydroorotate + H2O <=> N-Carbamoyl-L-aspartate (R01993, EC 3.5.2.3). Catalysed by dihydroorotase: U0030_02415, pyrC (U0030_06505).
(4) (S)-Dihydroorotate <=> Orotate. (S)-Dihydroorotate + Quinone <=> Orotate + Hydroquinone (R01868, EC 1.3.5.2). Catalysed by dihydroorotate dehydrogenase: U0030_00905.
(5) Orotate + 5-Phospho-alpha-D-ribose 1-diphosphate <=> Orotidine 5'-phosphate. Orotidine 5'-phosphate + Diphosphate <=> Orotate + 5-Phospho-alpha-D-ribose 1-diphosphate (R01870, EC 2.4.2.10). Catalysed by orotate phosphoribosyltransferase: pyrE (U0030_09325).
(6) Orotidine 5'-phosphate <=> UMP. Orotidine 5'-phosphate <=> UMP + CO2 (R00965, EC 4.1.1.23). Catalysed by orotidine-5'-phosphate decarboxylase: pyrF (U0030_16250).

## Reaction sequence 54 (genes listed for only part of it)
(1) L-Glutamyl-tRNA(Glu) <=> (S)-4-Amino-5-oxopentanoate. Reaction R04109. No gene is listed for this step.
(2) (S)-4-Amino-5-oxopentanoate <=> 5-Aminolevulinate. Reaction R02272. No gene is listed for this step.
(3) 5-Aminolevulinate <=> Porphobilinogen. Reaction R00036 (hemB), as in step 4 of reaction sequence 49.
(4) Porphobilinogen <=> Hydroxymethylbilane. Reaction R00084 (hemC), as in step 5 of reaction sequence 49.
(5) Hydroxymethylbilane <=> Uroporphyrinogen III. Reaction R03165 (U0030_16060), as in step 6 of reaction sequence 49.
(6) Uroporphyrinogen III <=> Precorrin 2. 2 S-Adenosyl-L-methionine + Uroporphyrinogen III <=> 2 S-Adenosyl-L-homocysteine + Precorrin 2 (R03194, EC 2.1.1.107). Catalysed by uroporphyrin-III C-methyltransferase / precorrin-2 dehydrogenase / sirohydrochlorin ferrochelatase: cysG (U0030_08130).
(7) Precorrin 2 <=> Sirohydrochlorin. Precorrin 2 + NAD+ <=> Sirohydrochlorin + NADH + H+ (R03947, EC 1.3.1.76). Catalysed by uroporphyrin-III C-methyltransferase / precorrin-2 dehydrogenase / sirohydrochlorin ferrochelatase: cysG.
(8) Sirohydrochlorin <=> Siroheme. Siroheme + 2 H+ <=> Fe2+ + Sirohydrochlorin (R02864, EC 4.99.1.4). Catalysed by uroporphyrin-III C-methyltransferase / precorrin-2 dehydrogenase / sirohydrochlorin ferrochelatase: cysG.

## Reaction sequence 55 (genes listed for only part of it)
(1) Sulfur-carrier protein <=> Adenylyl-[sulfur-carrier protein]. Reaction R07459. No gene is listed for this step.
(2) Adenylyl-[sulfur-carrier protein] <=> Thiocarboxy-[sulfur-carrier protein]. Reaction R07461. No gene is listed for this step.
(3) New starting compound: Glycine <=> Iminoglycine. Glycine + Oxygen <=> Iminoglycine + Hydrogen peroxide (R07463, EC 1.4.3.19). Catalysed by glycine oxidase: U0030_04955.
(4) 1-Deoxy-D-xylulose 5-phosphate + Iminoglycine + Thiocarboxy-[sulfur-carrier protein] <=> 2-[(2R,5Z)-2-Carboxy-4-methylthiazol-5(2H)-ylidene]ethyl phosphate. 1-Deoxy-D-xylulose 5-phosphate + Iminoglycine + Thiocarboxy-[sulfur-carrier protein] <=> 2-[(2R,5Z)-2-Carboxy-4-methylthiazol-5(2H)-ylidene]ethyl phosphate + Sulfur-carrier protein + 2 H2O (R10247, EC 2.8.1.10). Catalysed by thiazole synthase: U0030_09385.
(5) 2-[(2R,5Z)-2-Carboxy-4-methylthiazol-5(2H)-ylidene]ethyl phosphate <=> 2-(2-Carboxy-4-methylthiazol-5-yl)ethyl phosphate. Reaction R09977. No gene is listed for this step.
(6) New starting compound: Aminoimidazole ribotide <=> 4-Amino-2-methyl-5-(phosphooxymethyl)pyrimidine. Aminoimidazole ribotide + S-Adenosyl-L-methionine <=> 4-Amino-2-methyl-5-(phosphooxymethyl)pyrimidine + 5'-Deoxyadenosine + L-Methionine + Formate + CO (R03472, EC 4.1.99.17). Catalysed by phosphomethylpyrimidine synthase: thiC (U0030_12445).
(7) 4-Amino-2-methyl-5-(phosphooxymethyl)pyrimidine <=> 4-Amino-5-hydroxymethyl-2-methylpyrimidine diphosphate. ATP + 4-Amino-2-methyl-5-(phosphooxymethyl)pyrimidine <=> ADP + 4-Amino-5-hydroxymethyl-2-methylpyrimidine diphosphate (R04509, EC 2.7.4.7). Catalysed by hydroxymethylpyrimidine/phosphomethylpyrimidine kinase: thiD (U0030_01850).
(8) 4-Amino-5-hydroxymethyl-2-methylpyrimidine diphosphate + 2-(2-Carboxy-4-methylthiazol-5-yl)ethyl phosphate <=> Thiamin monophosphate. 4-Amino-5-hydroxymethyl-2-methylpyrimidine diphosphate + 2-(2-Carboxy-4-methylthiazol-5-yl)ethyl phosphate <=> Thiamin monophosphate + Diphosphate + CO2 (R10712, EC 2.5.1.3). Catalysed by thiamine-phosphate pyrophosphorylase: thiE (U0030_03620), U0030_15750.
(9) Thiamin monophosphate <=> Thiamin diphosphate. ATP + Thiamin monophosphate <=> ADP + Thiamin diphosphate (R00617, EC 2.7.4.16). Catalysed by thiamine-monophosphate kinase: thiL (U0030_06200).

## Reaction sequence 56 (genes listed for only part of it)
(1) D-Erythrose 4-phosphate <=> 4-Phospho-D-erythronate. Reaction R01825. No gene is listed for this step.
(2) 4-Phospho-D-erythronate <=> 2-Oxo-3-hydroxy-4-phosphobutanoate. Reaction R04210. No gene is listed for this step.
(3) 2-Oxo-3-hydroxy-4-phosphobutanoate <=> O-Phospho-4-hydroxy-L-threonine. O-Phospho-4-hydroxy-L-threonine + 2-Oxoglutarate <=> 2-Oxo-3-hydroxy-4-phosphobutanoate + L-Glutamate (R05085, EC 2.6.1.52). Catalysed by phosphoserine aminotransferase: U0030_02110.
(4) O-Phospho-4-hydroxy-L-threonine <=> 2-Amino-3-oxo-4-phosphonooxybutyrate. O-Phospho-4-hydroxy-L-threonine + NAD+ <=> 2-Amino-3-oxo-4-phosphonooxybutyrate + NADH + H+ (R05681, EC 1.1.1.262). Catalysed by 4-hydroxythreonine-4-phosphate dehydrogenase: pdxA (U0030_08680).
(5) 2-Amino-3-oxo-4-phosphonooxybutyrate <=> 3-Amino-2-oxopropyl phosphate. 2-Amino-3-oxo-4-phosphonooxybutyrate <=> 3-Amino-2-oxopropyl phosphate + CO2 (R07406, EC 1.1.1.262). Catalysed by 4-hydroxythreonine-4-phosphate dehydrogenase: pdxA.
(6) 3-Amino-2-oxopropyl phosphate <=> Pyridoxine phosphate. 3-Amino-2-oxopropyl phosphate + 1-Deoxy-D-xylulose 5-phosphate <=> Pyridoxine phosphate + Orthophosphate + 2 H2O (R05838, EC 2.6.99.2). Catalysed by pyridoxine 5-phosphate synthase: U0030_09320.
(7) Pyridoxine phosphate <=> Pyridoxal phosphate. Pyridoxine phosphate + Oxygen <=> Hydrogen peroxide + Pyridoxal phosphate (R00278, EC 1.4.3.5). Catalysed by pyridoxamine 5'-phosphate oxidase: pdxH (U0030_09945).

## Reaction sequence 57 (genes listed for only part of it)
(1) L-Tryptophan <=> L-Formylkynurenine. L-Tryptophan + Oxygen <=> L-Formylkynurenine (R00678, EC 1.13.11.11). Catalysed by tryptophan 2,3-dioxygenase: U0030_13220.
(2) L-Formylkynurenine <=> L-Kynurenine. Reaction R01959. No gene is listed for this step.
(3) L-Kynurenine <=> 3-Hydroxy-L-kynurenine. Reaction R01960. No gene is listed for this step.
(4) 3-Hydroxy-L-kynurenine <=> 3-Hydroxyanthranilate. Reaction R02668. No gene is listed for this step.
(5) 3-Hydroxyanthranilate <=> 2-Amino-3-carboxymuconate semialdehyde. 3-Hydroxyanthranilate + Oxygen <=> 2-Amino-3-carboxymuconate semialdehyde (R02665, EC 1.13.11.6). Catalysed by 3-hydroxyanthranilate 3,4-dioxygenase: U0030_00120.
(6) 2-Amino-3-carboxymuconate semialdehyde <=> Quinolinate. Quinolinate + H2O <=> 2-Amino-3-carboxymuconate semialdehyde (R04293). Non-enzymatic.
(7) Quinolinate <=> Nicotinate D-ribonucleotide. Reaction R03348 (nadC), as in step 3 of reaction sequence 16.
(8) Nicotinate D-ribonucleotide <=> Deamino-NAD+. Reaction R03005 (U0030_14100), as in step 4 of reaction sequence 16.
(9) Deamino-NAD+ <=> NAD+. Reaction R00257 (U0030_05530, U0030_16165), as in step 5 of reaction sequence 16.

## Reaction sequence 58 (genes listed for only part of it)
(1) Oxaloacetate + Propanoyl-CoA <=> 2-Methylcitrate. Reaction R00931. No gene is listed for this step.
(2) 2-Methylcitrate <=> 2-Methyl-trans-aconitate. Reaction R11263. No gene is listed for this step.
(3) 2-Methyl-trans-aconitate <=> (Z)-But-2-ene-1,2,3-tricarboxylate. Reaction R11264. No gene is listed for this step.
(4) (Z)-But-2-ene-1,2,3-tricarboxylate <=> (2S,3R)-3-Hydroxybutane-1,2,3-tricarboxylate. (2S,3R)-3-Hydroxybutane-1,2,3-tricarboxylate <=> (Z)-But-2-ene-1,2,3-tricarboxylate + H2O (R04425, EC 4.2.1.99). Catalysed by aconitate hydratase A / 2-methylisocitrate dehydratase: acnA.
(5) (2S,3R)-3-Hydroxybutane-1,2,3-tricarboxylate <=> Succinate. (2S,3R)-3-Hydroxybutane-1,2,3-tricarboxylate <=> Pyruvate + Succinate (R00409, EC 4.1.3.30). Catalysed by isocitrate/methylisocitrate lyase: aceA.
(6) Succinate <=> Fumarate. Reaction R02164 (sdhA, U0030_16435, sdhC, U0030_16425), as in step 8 of reaction sequence 3.
(7) Fumarate <=> (S)-Malate. Reaction R01082 (fumC), as in step 9 of reaction sequence 3.
(8) (S)-Malate <=> Oxaloacetate. Reaction R00342 (mdh), as in step 10 of reaction sequence 3.

## Reaction sequence 59 (genes listed for only part of it)
(1) Sedoheptulose 7-phosphate <=> D-glycero-beta-D-manno-Heptose 7-phosphate. Reaction R05645. No gene is listed for this step.
(2) D-glycero-beta-D-manno-Heptose 7-phosphate <=> D-glycero-beta-D-manno-Heptose 1,7-bisphosphate. ATP + D-glycero-beta-D-manno-Heptose 7-phosphate <=> ADP + D-glycero-beta-D-manno-Heptose 1,7-bisphosphate (R05646, EC 2.7.1.167). Catalysed by D-beta-D-heptose 7-phosphate kinase / D-beta-D-heptose 1-phosphate adenosyltransferase: rfaE2 (U0030_08225).
(3) D-glycero-beta-D-manno-Heptose 1,7-bisphosphate <=> D-glycero-beta-D-manno-Heptose 1-phosphate. D-glycero-beta-D-manno-Heptose 1,7-bisphosphate + H2O <=> D-glycero-beta-D-manno-Heptose 1-phosphate + Orthophosphate (R05647, EC 3.1.3.82). Catalysed by D-glycero-D-manno-heptose 1,7-bisphosphate phosphatase: U0030_16185.
(4) D-glycero-beta-D-manno-Heptose 1-phosphate <=> ADP-D-glycero-beta-D-manno-heptose. ATP + D-glycero-beta-D-manno-Heptose 1-phosphate <=> Diphosphate + ADP-D-glycero-beta-D-manno-heptose (R05644, EC 2.7.7.70). Catalysed by D-beta-D-heptose 7-phosphate kinase / D-beta-D-heptose 1-phosphate adenosyltransferase: rfaE2.
(5) ADP-D-glycero-beta-D-manno-heptose <=> ADP-L-glycero-beta-D-manno-heptose (R05176, EC 5.1.3.20). Catalysed by ADP-L-glycero-D-manno-heptose 6-epimerase: rfaD (U0030_08220).

## Reaction sequence 60 (genes listed for only part of it)
(1) L-Tryptophan <=> L-Formylkynurenine. Reaction R00678 (U0030_13220), as in step 1 of reaction sequence 57.
(2) L-Formylkynurenine <=> L-Kynurenine. Reaction R01959. No gene is listed for this step.
(3) L-Kynurenine <=> 3-Hydroxy-L-kynurenine. Reaction R01960. No gene is listed for this step.
(4) 3-Hydroxy-L-kynurenine <=> 3-Hydroxyanthranilate. Reaction R02668. No gene is listed for this step.
(5) 3-Hydroxyanthranilate <=> 2-Amino-3-carboxymuconate semialdehyde. Reaction R02665 (U0030_00120), as in step 5 of reaction sequence 57.
(6) 2-Amino-3-carboxymuconate semialdehyde <=> 2-Aminomuconate semialdehyde. 2-Amino-3-carboxymuconate semialdehyde <=> 2-Aminomuconate semialdehyde + CO2 (R04323, EC 4.1.1.45). Catalysed by aminocarboxymuconate-semialdehyde decarboxylase: U0030_00055.
(7) 2-Aminomuconate semialdehyde <=> 2-Aminomuconate. 2-Aminomuconate semialdehyde + NAD+ + H2O <=> 2-Aminomuconate + H+ + NADH (R03889, EC 1.2.1.32). Catalysed by aminomuconate-semialdehyde/2-hydroxymuconate-6-semialdehyde dehydrogenase: U0030_00105.

## Reaction sequence 61 (genes listed for only part of it)
(1) AMP <=> IMP. Reaction R00181. No gene is listed for this step.
(2) IMP <=> Inosine. IMP + H2O <=> Inosine + Orthophosphate (R01126, EC 3.1.3.5). Catalysed by 5'/3'-nucleotidase: surE (U0030_07275).
(3) From the substrate of step 1: AMP <=> Adenosine. AMP + H2O <=> Adenosine + Orthophosphate (R00183, EC 3.1.3.5). Catalysed by 5'/3'-nucleotidase: surE.
(4) Adenosine <=> Inosine. Adenosine + H2O <=> Inosine + Ammonia (R01560, EC 3.5.4.4). Catalysed by purine-nucleoside/S-methyl-5'-thioadenosine phosphorylase / adenosine deaminase: U0030_11305.
(5) Inosine <=> Hypoxanthine. Inosine + Orthophosphate <=> Hypoxanthine + alpha-D-Ribose 1-phosphate (R01863, EC 2.4.2.1). Catalysed by purine-nucleoside/S-methyl-5'-thioadenosine phosphorylase / adenosine deaminase: U0030_11305.
(6) Hypoxanthine <=> Xanthine. Reaction R01768 or R01769. No gene is listed for this step.
(7) Xanthine <=> Urate. Reaction R02103 or R02107. No gene is listed for this step.

## Reaction sequence 62 (genes listed for only part of it)
(1) D-Ribulose 5-phosphate <=> D-Arabinose 5-phosphate. D-Arabinose 5-phosphate <=> D-Ribulose 5-phosphate (R01530, EC 5.3.1.13). Catalysed by arabinose-5-phosphate isomerase: U0030_00330.
(2) D-Arabinose 5-phosphate <=> 3-Deoxy-D-manno-octulosonate 8-phosphate. 3-Deoxy-D-manno-octulosonate 8-phosphate + Orthophosphate <=> Phosphoenolpyruvate + D-Arabinose 5-phosphate + H2O (R03254, EC 2.5.1.55). Catalysed by 2-dehydro-3-deoxyphosphooctonate aldolase (KDO 8-P synthase): kdsA (U0030_08230).
(3) 3-Deoxy-D-manno-octulosonate 8-phosphate <=> 3-Deoxy-D-manno-octulosonate. Reaction R03350. No gene is listed for this step.
(4) 3-Deoxy-D-manno-octulosonate <=> CMP-3-deoxy-D-manno-octulosonate. CTP + 3-Deoxy-D-manno-octulosonate <=> Diphosphate + CMP-3-deoxy-D-manno-octulosonate (R03351, EC 2.7.7.38). Catalysed by 3-deoxy-manno-octulosonate cytidylyltransferase (CMP-KDO synthetase): U0030_13915.

## Reaction sequence 63 (genes listed for only part of it)
(1) Tetrahydrofolate <=> 5,10-Methylenetetrahydrofolate. 5,10-Methylenetetrahydrofolate + Glycine + H2O <=> Tetrahydrofolate + L-Serine (R00945, EC 2.1.2.1). Catalysed by glycine hydroxymethyltransferase: glyA (U0030_06165).
(2) 5,10-Methylenetetrahydrofolate <=> 5,10-Methenyltetrahydrofolate. 5,10-Methylenetetrahydrofolate + NADP+ <=> 5,10-Methenyltetrahydrofolate + NADPH (R01220, EC 1.5.1.5). Catalysed by methylenetetrahydrofolate dehydrogenase (NADP+) / methenyltetrahydrofolate cyclohydrolase: folD (U0030_09715).
(3) 5,10-Methenyltetrahydrofolate <=> 10-Formyltetrahydrofolate. 5,10-Methenyltetrahydrofolate + H2O <=> 10-Formyltetrahydrofolate + H+ (R01655, EC 3.5.4.9). Catalysed by methylenetetrahydrofolate dehydrogenase (NADP+) / methenyltetrahydrofolate cyclohydrolase: folD.
(4) 10-Formyltetrahydrofolate <=> Tetrahydrofolate. Reaction R00943. No gene is listed for this step.

## Reaction sequence 64 (genes listed for only part of it)
(1) Pyruvate <=> (R)-2-Methylmalate. Reaction R07399. No gene is listed for this step.
(2) (R)-2-Methylmalate <=> 2-Methylmaleate. (R)-2-Methylmalate <=> 2-Methylmaleate + H2O (R03896, EC 4.2.1.35). Catalysed by 3-isopropylmalate/(R)-2-methylmalate dehydratase large subunit: leuC; 3-isopropylmalate/(R)-2-methylmalate dehydratase small subunit: leuD.
(3) 2-Methylmaleate <=> D-erythro-3-Methylmalate. 2-Methylmaleate + H2O <=> D-erythro-3-Methylmalate (R03898, EC 4.2.1.35). Catalysed by 3-isopropylmalate/(R)-2-methylmalate dehydratase large subunit: leuC; 3-isopropylmalate/(R)-2-methylmalate dehydratase small subunit: leuD.
(4) D-erythro-3-Methylmalate <=> 2-Oxobutanoate. 2-Oxobutanoate + CO2 + NADH + H+ <=> D-erythro-3-Methylmalate + NAD+ (R00994, EC 1.1.1.85). Catalysed by 3-isopropylmalate dehydrogenase: leuB.

## Reaction sequence 65 (genes listed for only part of it)
(1) L-Arginine <=> N2-Succinyl-L-arginine. Succinyl-CoA + L-Arginine <=> CoA + N2-Succinyl-L-arginine (R00832, EC 2.3.1.109). Catalysed by arginine N-succinyltransferase: U0030_10165.
(2) N2-Succinyl-L-arginine <=> N2-Succinyl-L-ornithine. N2-Succinyl-L-arginine + 2 H2O <=> N2-Succinyl-L-ornithine + CO2 + 2 Ammonia (R04189, EC 3.5.3.23). Catalysed by succinylarginine dihydrolase: astB (U0030_10180).
(3) N2-Succinyl-L-ornithine <=> N-Succinyl-L-glutamate 5-semialdehyde. Reaction R04217. No gene is listed for this step.
(4) N-Succinyl-L-glutamate 5-semialdehyde <=> N-Succinyl-L-glutamate. N-Succinyl-L-glutamate 5-semialdehyde + NAD+ + H2O <=> N-Succinyl-L-glutamate + NADH + H+ (R05049, EC 1.2.1.71). Catalysed by succinylglutamic semialdehyde dehydrogenase: astD (U0030_10170).
(5) N-Succinyl-L-glutamate <=> L-Glutamate. Reaction R00411. No gene is listed for this step.

## Reaction sequence 66 (genes listed for only part of it)
(1) 5-(2-Hydroxyethyl)-4-methylthiazole <=> 4-Methyl-5-(2-phosphooxyethyl)thiazole. Reaction R04448. No gene is listed for this step.
(2) New starting compound: 4-Amino-5-hydroxymethyl-2-methylpyrimidine <=> 4-Amino-2-methyl-5-(phosphooxymethyl)pyrimidine. ATP + 4-Amino-5-hydroxymethyl-2-methylpyrimidine <=> ADP + 4-Amino-2-methyl-5-(phosphooxymethyl)pyrimidine (R03471, EC 2.7.1.49). Catalysed by hydroxymethylpyrimidine/phosphomethylpyrimidine kinase: thiD.
(3) 4-Amino-2-methyl-5-(phosphooxymethyl)pyrimidine <=> 4-Amino-5-hydroxymethyl-2-methylpyrimidine diphosphate. Reaction R04509 (thiD), as in step 7 of reaction sequence 55.
(4) 4-Amino-5-hydroxymethyl-2-methylpyrimidine diphosphate + 4-Methyl-5-(2-phosphooxyethyl)thiazole <=> Thiamin monophosphate. 4-Amino-5-hydroxymethyl-2-methylpyrimidine diphosphate + 4-Methyl-5-(2-phosphooxyethyl)thiazole <=> Diphosphate + Thiamin monophosphate (R03223, EC 2.5.1.3). Catalysed by thiamine-phosphate pyrophosphorylase: thiE, U0030_15750.

## Reaction sequence 67 (genes listed for only part of it)
(1) 1,6-Anhydro-N-acetyl-beta-muramate <=> N-Acetylmuramic acid 6-phosphate. ATP + 1,6-Anhydro-N-acetyl-beta-muramate + H2O <=> ADP + N-Acetylmuramic acid 6-phosphate (R12755, EC 2.7.1.170). Catalysed by anhydro-N-acetylmuramic acid kinase: U0030_06965.
(2) N-Acetylmuramic acid 6-phosphate <=> N-Acetylmuramate. Reaction R11785. No gene is listed for this step.
(3) N-Acetylmuramate <=> N-Acetylmuramic acid alpha-1-phosphate. N-Acetylmuramate + ATP <=> N-Acetylmuramic acid alpha-1-phosphate + ADP (R11024, EC 2.7.1.221). Catalysed by N-acetylmuramate 1-kinase: U0030_14525.
(4) N-Acetylmuramic acid alpha-1-phosphate <=> UDP-N-acetylmuramate. N-Acetylmuramic acid alpha-1-phosphate + UTP <=> UDP-N-acetylmuramate + Diphosphate (R11025, EC 2.7.7.99). Catalysed by N-acetyl-alpha-D-muramate 1-phosphate uridylyltransferase: U0030_14530.

## Reaction sequence 68 (genes listed for only part of it)
(1) 3-Phospho-D-glycerate <=> 3-Phosphonooxypyruvate. 3-Phospho-D-glycerate + NAD+ <=> 3-Phosphonooxypyruvate + NADH + H+ (R01513, EC 1.1.1.95). Catalysed by D-3-phosphoglycerate dehydrogenase / 2-oxoglutarate reductase: serA (U0030_10765).
(2) 3-Phosphonooxypyruvate <=> O-Phospho-L-serine. O-Phospho-L-serine + 2-Oxoglutarate <=> 3-Phosphonooxypyruvate + L-Glutamate (R04173, EC 2.6.1.52). Catalysed by phosphoserine aminotransferase: U0030_02110.
(3) O-Phospho-L-serine <=> L-Serine. Reaction R00582. No gene is listed for this step.

## Reaction sequence 69 (genes listed for only part of it)
(1) Chorismate <=> Prephenate. Reaction R01715. No gene is listed for this step.
(2) Prephenate <=> Phenylpyruvate. Prephenate <=> Phenylpyruvate + H2O + CO2 (R01373, EC 4.2.1.51). Catalysed by prephenate dehydratase: U0030_06355.
(3) Phenylpyruvate <=> L-Phenylalanine. L-Phenylalanine + 2-Oxoglutarate <=> Phenylpyruvate + L-Glutamate (R00694, EC 2.6.1.1, 2.6.1.57, 2.6.1.9). Catalysed by aspartate aminotransferase: U0030_09810; histidinol-phosphate aminotransferase: hisC; aromatic-amino-acid transaminase: U0030_10860.

## Reaction sequence 70 (genes listed for only part of it)
(1) GMP <=> Guanosine. GMP + H2O <=> Guanosine + Orthophosphate (R01227, EC 3.1.3.5). Catalysed by 5'/3'-nucleotidase: surE.
(2) Guanosine <=> Guanine. Guanosine + Orthophosphate <=> Guanine + alpha-D-Ribose 1-phosphate (R02147, EC 2.4.2.1). Catalysed by purine-nucleoside/S-methyl-5'-thioadenosine phosphorylase / adenosine deaminase: U0030_11305.
(3) Guanine <=> Xanthine. Reaction R01676. No gene is listed for this step.
(4) Xanthine <=> Urate. Reaction R02103 or R02107. No gene is listed for this step.

## Reaction sequence 71 (genes listed for only part of it)
(1) S,S-Dimethyl-beta-propiothetin <=> 3-(Methylthio)propanoate. Reaction R10333. No gene is listed for this step.
(2) 3-(Methylthio)propanoate <=> 3-(Methylthio)propanoyl-CoA. ATP + 3-(Methylthio)propanoate + CoA <=> AMP + Diphosphate + 3-(Methylthio)propanoyl-CoA (R10820, EC 6.2.1.44). Catalysed by 3-(methylthio)propionyl---CoA ligase: U0030_09925.
(3) 3-(Methylthio)propanoyl-CoA <=> 3-(Methylthio)acryloyl-CoA. 3-(Methylthio)propanoyl-CoA + Acceptor <=> 3-(Methylthio)acryloyl-CoA + Reduced acceptor (R11130, EC 1.3.99.41). Catalysed by 3-(methylsulfanyl)propanoyl-CoA dehydrogenase: U0030_01160, U0030_08320.
(4) 3-(Methylthio)acryloyl-CoA <=> Methanethiol + Acetaldehyde. Reaction R10936. No gene is listed for this step.

## Further reactions
- (25R)-3alpha,7alpha,12alpha-Trihydroxy-5beta-cholestan-26-oyl-CoA <=> (25S)-3alpha,7alpha,12alpha-Trihydroxy-5beta-cholestan-26-oyl-CoA (R08734, EC 5.1.99.4). Catalysed by alpha-methylacyl-CoA racemase: U0030_10130.
- (25R)-3alpha,7alpha-Dihydroxy-5beta-cholestanoyl-CoA <=> (25S)-3alpha,7alpha-Dihydroxy-5beta-cholestanoyl-CoA (R08739, EC 5.1.99.4). Catalysed by alpha-methylacyl-CoA racemase: U0030_10130.
- 3-Oxopropanoate <=> 3-Hydroxypropanoate. 3-Hydroxypropanoate + NADP+ <=> 3-Oxopropanoate + NADPH + H+ (R09289, EC 1.1.1.-). Catalysed by 3-hydroxypropanoate dehydrogenase: U0030_13890.
- 3-Hydroxypropionyl-CoA <=> Propenoyl-CoA. 3-Hydroxypropionyl-CoA <=> Propenoyl-CoA + H2O (R03045, EC 4.2.1.17). Catalysed by 3-hydroxyacyl-CoA dehydrogenase / enoyl-CoA hydratase / 3-hydroxybutyryl-CoA epimerase: U0030_14300.
- 2-Hydroxymuconate semialdehyde <=> 2-Hydroxymuconate. 2-Hydroxymuconate semialdehyde + NAD+ + H2O <=> 2-Hydroxymuconate + NADH + H+ (R02762, EC 1.2.1.85). Catalysed by aminomuconate-semialdehyde/2-hydroxymuconate-6-semialdehyde dehydrogenase: U0030_00105.
- gamma-Oxalocrotonate <=> 2-Hydroxy-2,4-pentadienoate. gamma-Oxalocrotonate <=> 2-Hydroxy-2,4-pentadienoate + CO2 (R02602, EC 4.1.1.77). Catalysed by 2-oxo-3-hexenedioate decarboxylase: U0030_00110.
- 2-Hydroxy-2,4-pentadienoate <=> 4-Hydroxy-2-oxopentanoate. 2-Hydroxy-2,4-pentadienoate + H2O <=> 4-Hydroxy-2-oxopentanoate (R02601, EC 4.2.1.80). Catalysed by 2-keto-4-pentenoate hydratase: U0030_00125, U0030_00175.
- 4-Hydroxy-2-oxopentanoate <=> Pyruvate + Acetaldehyde. Acetaldehyde + Pyruvate <=> 4-Hydroxy-2-oxopentanoate (R00750, EC 4.1.3.39). Catalysed by 4-hydroxy 2-oxovalerate aldolase: dmpG (U0030_00135).
- Acetaldehyde <=> Acetyl-CoA. Acetaldehyde + CoA + NAD+ <=> Acetyl-CoA + NADH + H+ (R00228, EC 1.2.1.10). Catalysed by acetaldehyde dehydrogenase: U0030_00130.
- 2-Hydroxy-5-methyl-cis,cis-muconic semialdehyde <=> 2-Hydroxy-5-methyl-cis,cis-muconate. 2-Hydroxy-5-methyl-cis,cis-muconic semialdehyde + NAD+ + H2O <=> 2-Hydroxy-5-methyl-cis,cis-muconate + NADH + H+ (R05353, EC 1.2.1.85). Catalysed by aminomuconate-semialdehyde/2-hydroxymuconate-6-semialdehyde dehydrogenase: U0030_00105.
- 2-Oxo-5-methyl-cis-muconate <=> 2-Hydroxy-cis-hex-2,4-dienoate. 2-Oxo-5-methyl-cis-muconate <=> 2-Hydroxy-cis-hex-2,4-dienoate + CO2 (R05374, EC 4.1.1.77). Catalysed by 2-oxo-3-hexenedioate decarboxylase: U0030_00110.
- 3-Oxo-OPC8-CoA <=> OPC6-CoA. OPC6-CoA + Acetyl-CoA <=> CoA + 3-Oxo-OPC8-CoA (R07891, EC 2.3.1.16). Catalysed by acetyl-CoA acyltransferase: U0030_00360.
- 3-Oxo-OPC6-CoA <=> OPC4-CoA. OPC4-CoA + Acetyl-CoA <=> CoA + 3-Oxo-OPC6-CoA (R07895, EC 2.3.1.16). Catalysed by acetyl-CoA acyltransferase: U0030_00360.

Name of this pathway: Metabolic pathways - Brevundimonas bullata
KEGG pathway bbul01100
